Thiamine metabolism in an organism or community that the file does not name
Subsystem of SRR9222236.asm1 (Gibbons-Lab/2021_microbiome_course_data), a genome-scale metabolic model of an organism or community that the file does not name. It holds 3 reactions and 1 gene.
The model file names no subsystems; reactions are grouped by the subsystem or pathway that their identifiers have in BiGG, VMH, KEGG or MetaCyc, so a group may be only a fragment of its pathway.

- H2O + Thiamin monophosphate → Phosphate + Thiamin in the cytosol. Thiamin phosphatase (EC 3.1.3.2), no gene assigned.
- ATP + Thiamin → AMP + H+ + Thiamine diphosphate in the cytosol. Thiamine diphosphokinase (EC 2.7.6.2), encoded by k79_99_7.
- H2O + Thiamin → 4-Amino-5-hydroxymethyl-2-methylpyrimidine + 4-Methyl-5-(2-hydroxyethyl)-thiazole + H+ in the cytosol. Thiaminase (EC 3.5.99.2), no gene assigned.